A KEGG organism pathway
Organism: Streptomyces sp. PAMC 26508 (Prokaryotes > Bacteria > Actinomycetota > Streptomyces)
The steps and any description are KEGG's general ones. This genome's genes are matched to them by orthology.

[Interactions and regulation (reference wiring, genes placed by orthology)]
  pduO activates Cob(II)alamin by binding.
  Cobamide coenzyme activates F750_0592 [MUT]/F750_0593 [MUT].
  Cobamide coenzyme binds F750_0594 [MMAA]/F750_4897 [MMAA].
  F750_0594 [MMAA]/F750_4897 [MMAA] binds F750_0592 [MUT]/F750_0593 [MUT].

[Genes]
  pduO (F750_4880): cob(I)alamin adenosyltransferase PduO [K00798; EC 2.5.1.17]
  F750_0594: putative periplasmic protein kinase ArgK and related GTPases of G3E family [K07588; EC 3.6.5.-]
  F750_4897: putative periplasmic protein kinase ArgK and related GTPases of G3E family [K07588; EC 3.6.5.-]
  F750_0592: methylmalonyl-CoA mutase [K01847; EC 5.4.99.2]
  F750_0593: methylmalonyl-CoA mutase [K01847; EC 5.4.99.2]
  F750_1455: 5-methyltetrahydrofolate--homocysteine methyltransferase [K00548; EC 2.1.1.13]

The pathway described above: Cobalamin transport and metabolism - Streptomyces sp. PAMC 26508
KEGG pathway strp04980
Class: Organismal Systems > Digestive system
